Lactobacillus rhamnosus strain Lrh32 (Tjmoutinho/Lactobacillus): Inositol phosphate metabolism
Organism: Lacticaseibacillus rhamnosus
6 reactions and 7 genes.
The model file names no subsystems; reactions are grouped by the subsystem or pathway that their identifiers have in BiGG, VMH, KEGG or MetaCyc, so a group may be only a fragment of its pathway.

1. 1D-myo-Inositol 1-phosphate phosphohydrolase, EC 3.1.3.25
   H2O + Inositol 1-phosphate -> Phosphate + L-Inositol  (cytosol)
   Genes: 47715_._139_._peg_._853

2. ATP:1D-myo-inositol-1,3,4,6-tetrakisphosphate 5-phosphotransferase, EC 2.7.1.140
   ATP + Inositol 1,3,4,6-tetrakisphosphate <-> ADP + Inositol 1,3,4,5,6-pentakisphosphate  (cytosol)
   Genes: 47715_._139_._peg_._2336 or 47715_._139_._peg_._2555 or 47715_._139_._peg_._989

3. 1D-myo-Inositol 4-phosphate phosphohydrolase, EC 3.1.3.25
   H2O + Inositol 4-phosphate -> Phosphate + L-Inositol  (cytosol)
   Genes: 47715_._139_._peg_._853

4. 2,4,6/3,5-Pentahydroxycyclohexanone hydro-lyase, EC 4.2.1.44
   2-Inosose -> H2O + DKDI  (cytosol)
   Genes: 47715_._139_._peg_._1676

5. 3D-(3,5/4)-Trihydroxycyclohexane-1,2-dione acylhydrolase (decyclizing), EC 3.7.1.-, 3.7.1.22
   H2O + DKDI -> H+ + 5-Deoxy glucuronic acid  (cytosol)
   Genes: 47715_._139_._peg_._1673

6. 5-Deoxy-glucuranate isomerase, EC 5.3.1.-
   5-Deoxy glucuronic acid <-> DKH  (cytosol)
   Genes: 47715_._139_._peg_._1671